Selenocompound metabolism in Pseudomonas stutzeri CCUG 29243
Subsystem of Path2Models BMID000000142115, a genome-scale metabolic model of Pseudomonas stutzeri CCUG 29243. It holds 7 reactions and 9 genes.
The model assigns no subsystems; reactions are grouped by the KEGG pathway of their KEGG reaction, so a group may be only a fragment of its pathway. Arrows are two-way because the pipeline did not curate directions.

reaction | equation | compartment | EC | gene rule | PMID
Hydrogen selenide:NADP+ oxidoreductase | 2 H(+) + 3 H2O + 3 NADP(+) + hydrogen selenide <-> 5 H(+) + selenous acid + 3 NADPH | intracellular | 1.8.1.2, 1.8.1.9 | A458_03665 or A458_09315 | -
ATP:selenide, water phosphotransferase | H2O + ATP + hydrogen selenide <-> H(+) + selenophosphate + AMP + phosphate | intracellular | 2.7.9.3 | A458_11325 | -
selenophosphate:L-seryl-tRNASec selenium transferase | H(+) + phosphate + L-selenocysteinyl-tRNA(Sec) <-> selenophosphate + L-seryl-tRNA(Sec) | intracellular | 2.9.1.1 | A458_20470 | -
ATP:selenate adenylyltransferase | 2 H(+) + selenic acid + ATP <-> 2 H(+) + diphosphate(3-) + adenosine 5'-phosphoselenate | intracellular | 2.7.7.4 | A458_16505 or A458_16510 | -
Selenomethionine:tRNAMet ligase (AMP-forming) | diphosphate(3-) + AMP + Sem-tRNA(Met) <-> L-selenomethionine + ATP + tRNA(Met) | intracellular | 6.1.1.10 | A458_07020 | -
5-methyltetrahydropteroyltri-L-glutamate:L-selenohomocysteine Se-methyltransferase | 5 H(+) + L-selenomethionine + tetrahydropteroyltri-L-glutamate(4-) <-> 5 H(+) + selenohomocysteine + 5-methyltetrahydropteroyltri-L-glutamate(4-) | intracellular | 2.1.1.13, 2.1.1.14 | A458_09675 or A458_14920 | -
methaneselenol:NADP+ oxidoreductase | 2 H2O + 2 NADP(+) + methylselenol <-> 2 H(+) + Methylselenic acid + 2 NADPH | intracellular | 1.8.1.9 | A458_03665 or A458_09315 | -